# Nucleotide metabolism - Candidatus Jettenia sp.
KEGG pathway jet01232
Organism: Candidatus Jettenia sp. (Prokaryotes > Bacteria > Planctomycetota > Jettenia)
Projected from a reference pathway through KEGG orthologs, so not all of it need apply to this organism.
Only part of this genome's gene assignments is listed here.
Class: Pathway map

Guanine ribonucleotide biosynthesis, IMP => GDP,GTP (module M00050, complete in this genome):
1. IMP => Xanthosine 5'-phosphate. IMP + NAD+ + H2O <=> Xanthosine 5'-phosphate + NADH + H+ (R01130, EC 1.1.1.205). Catalysed by IMP dehydrogenase: guaB (L3J17_15340).
2. Xanthosine 5'-phosphate => GMP. ATP + Xanthosine 5'-phosphate + Ammonia <=> AMP + Diphosphate + GMP (R01230, EC 6.3.5.2). Catalysed by GMP synthase (glutamine-hydrolysing): guaA (L3J17_00355). Alternatively: ATP + Xanthosine 5'-phosphate + L-Glutamine + H2O <=> AMP + Diphosphate + GMP + L-Glutamate (R01231, EC 6.3.5.2). Catalysed by GMP synthase (glutamine-hydrolysing): guaA.
3. GMP <=> GDP. ATP + GMP <=> ADP + GDP (R00332, EC 2.7.4.8). Catalysed by guanylate kinase: gmk (L3J17_01295).
4. GDP <=> GTP. ATP + GDP <=> ADP + GTP (R00330, EC 2.7.4.6). Catalysed by nucleoside-diphosphate kinase: ndk (L3J17_07310).

Pyrimidine ribonucleotide biosynthesis, UMP => UDP/UTP,CDP/CTP (module M00052, complete in this genome):
1. UMP <=> UDP. ATP + UMP <=> ADP + UDP (R00158, EC 2.7.4.22). Catalysed by uridylate kinase: pyrH (L3J17_11175).
2. UDP <=> UTP. ATP + UDP <=> ADP + UTP (R00156, EC 2.7.4.6). Catalysed by nucleoside-diphosphate kinase: ndk.
3. UTP => CTP. ATP + UTP + Ammonia <=> ADP + Orthophosphate + CTP (R00571, EC 6.3.4.2). Catalysed by CTP synthase: L3J17_10325. Alternatively: ATP + UTP + L-Glutamine + H2O <=> ADP + Orthophosphate + CTP + L-Glutamate (R00573, EC 6.3.4.2). Catalysed by CTP synthase: L3J17_10325.
4. CTP <=> CDP. ATP + CDP <=> ADP + CTP (R00570, EC 2.7.4.6). Catalysed by nucleoside-diphosphate kinase: ndk.

Adenine ribonucleotide biosynthesis, IMP => ADP,ATP (module M00049, complete in this genome):
1. IMP => N6-(1,2-Dicarboxyethyl)-AMP. GTP + IMP + L-Aspartate <=> GDP + Orthophosphate + N6-(1,2-Dicarboxyethyl)-AMP (R01135, EC 6.3.4.4). Catalysed by adenylosuccinate synthase: L3J17_15350.
2. N6-(1,2-Dicarboxyethyl)-AMP => AMP. N6-(1,2-Dicarboxyethyl)-AMP <=> Fumarate + AMP (R01083, EC 4.3.2.2). Catalysed by adenylosuccinate lyase: purB (L3J17_13010).
3. AMP <=> ADP. ATP + AMP <=> 2 ADP (R00127, EC 2.7.4.3). Catalysed by adenylate kinase: L3J17_16195.
4. ADP <=> ATP. ATP + NDP <=> ADP + Nucleoside triphosphate (R00331, EC 2.7.4.6). Catalysed by nucleoside-diphosphate kinase: ndk.

Deoxyribonucleotide biosynthesis, ADP/GDP/CDP/UDP => dATP/dGTP/dCTP/dUTP (module M00053, partly present):
1. ADP => dADP. Reaction R02017.
2. dADP <=> dATP. ATP + dADP <=> ADP + dATP (R01137, EC 2.7.4.6). Catalysed by nucleoside-diphosphate kinase: ndk.
3. New starting compound: GDP => dGDP. Reaction R02019.
4. dGDP <=> dGTP. ATP + dGDP <=> ADP + dGTP (R01857, EC 2.7.4.6). Catalysed by nucleoside-diphosphate kinase: ndk.
5. New starting compound: CDP => dCDP. Reaction R02024.
6. dCDP <=> dCTP. ATP + dCDP <=> ADP + dCTP (R02326, EC 2.7.4.6). Catalysed by nucleoside-diphosphate kinase: ndk.
7. New starting compound: UDP <=> dUDP. Reaction R02018.
8. dUDP <=> dUTP. ATP + dUDP <=> ADP + dUTP (R02331, EC 2.7.4.6). Catalysed by nucleoside-diphosphate kinase: ndk.

Pyrimidine deoxyribonucleotide biosynthesis, UDP => dTTP (module M00938, partly present):
1. UDP <=> dUDP. Reaction R02018.
2. dUDP <=> dUTP. Reaction R02331 (ndk), as in step 8 of module M00053.
3. dUTP => dUMP. Reaction R02100.
4. dUMP => dTMP. 5,10-Methylenetetrahydrofolate + dUMP + NADPH + H+ <=> Tetrahydrofolate + dTMP + NADP+ (R06613, EC 2.1.1.148). Catalysed by thymidylate synthase (FAD): thyX (L3J17_07840).
5. dTMP => dTDP. ATP + dTMP <=> ADP + dTDP (R02094, EC 2.7.4.9). Catalysed by dTMP kinase: L3J17_14345.
6. dTDP <=> dTTP. ATP + dTDP <=> ADP + dTTP (R02093, EC 2.7.4.6). Catalysed by nucleoside-diphosphate kinase: ndk.

Adenine ribonucleotide degradation, AMP => Urate (module M00958, partly present):
1. AMP => IMP. Reaction R00181.
2. IMP => Inosine. IMP + H2O <=> Inosine + Orthophosphate (R01126, EC 3.1.3.5). Catalysed by 5'/3'-nucleotidase: surE (L3J17_06540).
3. From the substrate of step 1: AMP => Adenosine. AMP + H2O <=> Adenosine + Orthophosphate (R00183, EC 3.1.3.5). Catalysed by 5'/3'-nucleotidase: surE.
4. Adenosine => Inosine. Adenosine + H2O <=> Inosine + Ammonia (R01560, EC 3.5.4.4). Catalysed by purine-nucleoside/S-methyl-5'-thioadenosine phosphorylase / adenosine deaminase: pgeF (L3J17_08275).
5. Inosine <=> Hypoxanthine. Inosine + Orthophosphate <=> Hypoxanthine + alpha-D-Ribose 1-phosphate (R01863, EC 2.4.2.1). Catalysed by purine-nucleoside/S-methyl-5'-thioadenosine phosphorylase / adenosine deaminase: pgeF.
6. Hypoxanthine => Xanthine. Reaction R01768 or R01769.
7. Xanthine => Urate. Reaction R02103 or R02107.

Guanine ribonucleotide degradation, GMP => Urate (module M00959, partly present):
1. GMP => Guanosine. GMP + H2O <=> Guanosine + Orthophosphate (R01227, EC 3.1.3.5). Catalysed by 5'/3'-nucleotidase: surE.
2. Guanosine <=> Guanine. Guanosine + Orthophosphate <=> Guanine + alpha-D-Ribose 1-phosphate (R02147, EC 2.4.2.1). Catalysed by purine-nucleoside/S-methyl-5'-thioadenosine phosphorylase / adenosine deaminase: pgeF.
3. Guanine => Xanthine. Reaction R01676.
4. Xanthine => Urate. Reaction R02103 or R02107.

Further reactions:
Adenine <=> AMP. AMP + Diphosphate <=> Adenine + 5-Phospho-alpha-D-ribose 1-diphosphate (R00190, EC 2.4.2.7). Catalysed by adenine phosphoribosyltransferase: L3J17_12590.
Hypoxanthine => IMP. IMP + Diphosphate <=> Hypoxanthine + 5-Phospho-alpha-D-ribose 1-diphosphate (R01132, EC 2.4.2.8). Catalysed by hypoxanthine phosphoribosyltransferase: hpt (L3J17_03250).
dGTP => Deoxyguanosine. dGTP + H2O <=> Deoxyguanosine + Triphosphate (R01856, EC 3.1.5.1). Catalysed by dGTPase: L3J17_05065.
dGMP => Deoxyguanosine. dGMP + H2O <=> Deoxyguanosine + Orthophosphate (R01968, EC 3.1.3.5). Catalysed by 5'/3'-nucleotidase: surE.
Guanine => GMP. GMP + Diphosphate <=> Guanine + 5-Phospho-alpha-D-ribose 1-diphosphate (R01229, EC 2.4.2.8). Catalysed by hypoxanthine phosphoribosyltransferase: hpt.
dGMP <=> dGDP. ATP + dGMP <=> ADP + dGDP (R02090, EC 2.7.4.8). Catalysed by guanylate kinase: gmk.
Cytosine => Uracil. Cytosine + H2O <=> Uracil + Ammonia (R00974, EC 3.5.4.1). Catalysed by cytosine/creatinine deaminase: L3J17_06850.
UMP => Uridine. UMP + H2O <=> Uridine + Orthophosphate (R00963, EC 3.1.3.5). Catalysed by 5'/3'-nucleotidase: surE.
CMP => Cytidine. CMP + H2O <=> Cytidine + Orthophosphate (R00511, EC 3.1.3.5). Catalysed by 5'/3'-nucleotidase: surE.
CMP <=> CDP. ATP + CMP <=> ADP + CDP (R00512, EC 2.7.4.25). Catalysed by CMP/dCMP kinase: cmk (L3J17_12605).
dCMP => dUMP. dCMP + H2O <=> dUMP + Ammonia (R01663, EC 3.5.4.12). Catalysed by dCMP deaminase: L3J17_10995.
dUMP => dUDP. ATP + dUMP <=> ADP + dUDP (R02098, EC 2.7.4.9). Catalysed by dTMP kinase: L3J17_14345.
dUMP => Deoxyuridine. dUMP + H2O <=> Deoxyuridine + Orthophosphate (R02102, EC 3.1.3.5). Catalysed by 5'/3'-nucleotidase: surE.
dCMP => Deoxycytidine. dCMP + H2O <=> Deoxycytidine + Orthophosphate (R01664, EC 3.1.3.5). Catalysed by 5'/3'-nucleotidase: surE.
dCMP <=> dCDP. ATP + dCMP <=> ADP + dCDP (R01665, EC 2.7.4.25). Catalysed by CMP/dCMP kinase: cmk.
dTMP => Thymidine. dTMP + H2O <=> Thymidine + Orthophosphate (R01569, EC 3.1.3.5). Catalysed by 5'/3'-nucleotidase: surE.
dTTP => dTMP. dTTP + H2O <=> dTMP + Diphosphate (R11323, EC 3.6.1.9). Catalysed by nucleoside triphosphate diphosphatase: mazG (L3J17_07185).
Adenosine <=> AMP. ATP + Adenosine <=> ADP + AMP (R00185, EC 2.7.1.20). Catalysed by adenosine kinase: L3J17_14465.
Adenosine <=> Adenine. Adenosine + Orthophosphate <=> Adenine + alpha-D-Ribose 1-phosphate (R01561, EC 2.4.2.1). Catalysed by purine-nucleoside/S-methyl-5'-thioadenosine phosphorylase / adenosine deaminase: pgeF.
Xanthine => Xanthosine 5'-phosphate. Xanthosine 5'-phosphate + Diphosphate <=> Xanthine + 5-Phospho-alpha-D-ribose 1-diphosphate (R02142, EC 2.4.2.8). Catalysed by hypoxanthine phosphoribosyltransferase: hpt.
Xanthosine 5'-phosphate => Xanthosine. Xanthosine 5'-phosphate + H2O <=> Xanthosine + Orthophosphate (R02719, EC 3.1.3.5). Catalysed by 5'/3'-nucleotidase: surE.
ATP => ADP. ATP + H2O <=> ADP + Orthophosphate (R00086, EC 3.6.1.15). Catalysed by nucleoside-triphosphatase: L3J17_05345.
ATP => AMP. ATP + H2O <=> AMP + Diphosphate (R00087, EC 3.6.1.9). Catalysed by nucleoside triphosphate diphosphatase: mazG.
ATP => dATP. dATP + Thioredoxin disulfide + H2O <=> ATP + Thioredoxin (R02014, EC 1.17.4.2). Catalysed by ribonucleoside-triphosphate reductase (thioredoxin): L3J17_06935.
ATP => dATP. ATP + Formate <=> dATP + CO2 + H2O (R11634, EC 1.1.98.6). Catalysed by ribonucleoside-triphosphate reductase (formate): nrdD (L3J17_11530).
GTP => GMP. GTP + H2O <=> GMP + Diphosphate (R00426, EC 3.6.1.9). Catalysed by nucleoside triphosphate diphosphatase: mazG.
GTP => dGTP. dGTP + Thioredoxin disulfide + H2O <=> GTP + Thioredoxin (R02020, EC 1.17.4.2). Catalysed by ribonucleoside-triphosphate reductase (thioredoxin): L3J17_06935.
GTP => dGTP. GTP + Formate <=> dGTP + CO2 + H2O (R11633, EC 1.1.98.6). Catalysed by ribonucleoside-triphosphate reductase (formate): nrdD.
UTP => UMP. UTP + H2O <=> UMP + Diphosphate (R00662, EC 3.6.1.9). Catalysed by nucleoside triphosphate diphosphatase: mazG.
UTP => dUTP. dUTP + Thioredoxin disulfide + H2O <=> UTP + Thioredoxin (R02023, EC 1.17.4.2). Catalysed by ribonucleoside-triphosphate reductase (thioredoxin): L3J17_06935.
UTP => dUTP. UTP + Formate <=> dUTP + CO2 + H2O (R11635, EC 1.1.98.6). Catalysed by ribonucleoside-triphosphate reductase (formate): nrdD.
CTP => CMP. CTP + H2O <=> CMP + Diphosphate (R00515, EC 3.6.1.9). Catalysed by nucleoside triphosphate diphosphatase: mazG.
CTP => dCTP. dCTP + Thioredoxin disulfide + H2O <=> CTP + Thioredoxin (R02022, EC 1.17.4.2). Catalysed by ribonucleoside-triphosphate reductase (thioredoxin): L3J17_06935.
CTP => dCTP. CTP + Formate <=> dCTP + CO2 + H2O (R11636, EC 1.1.98.6). Catalysed by ribonucleoside-triphosphate reductase (formate): nrdD.
XTP => Xanthosine 5'-phosphate. XTP + H2O <=> Xanthosine 5'-phosphate + Diphosphate (R02720, EC 3.6.1.66). Catalysed by XTP/dITP diphosphohydrolase: L3J17_05015.
dIDP <=> dITP. ATP + dIDP <=> ADP + dITP (R03530, EC 2.7.4.6). Catalysed by nucleoside-diphosphate kinase: ndk.
dITP => 2'-Deoxyinosine 5'-phosphate. dITP + H2O <=> 2'-Deoxyinosine 5'-phosphate + Diphosphate (R03531, EC 3.6.1.66). Catalysed by XTP/dITP diphosphohydrolase: L3J17_05015.
2'-Deoxyinosine 5'-phosphate => Deoxyinosine. 2'-Deoxyinosine 5'-phosphate + H2O <=> Deoxyinosine + Orthophosphate (R12958, EC 3.1.3.5). Catalysed by 5'/3'-nucleotidase: surE.
IDP <=> ITP. ATP + IDP <=> ADP + ITP (R00722, EC 2.7.4.6). Catalysed by nucleoside-diphosphate kinase: ndk.
dAMP <=> dADP. ATP + dAMP <=> ADP + dADP (R01547, EC 2.7.4.3). Catalysed by adenylate kinase: L3J17_16195.
dAMP => Deoxyadenosine. dAMP + H2O <=> Deoxyadenosine + Orthophosphate (R02088, EC 3.1.3.5). Catalysed by 5'/3'-nucleotidase: surE.

Modules complete in this genome:
Adenine ribonucleotide biosynthesis, IMP => ADP,ATP (M00049)
Guanine ribonucleotide biosynthesis, IMP => GDP,GTP (M00050)
Pyrimidine ribonucleotide biosynthesis, UMP => UDP/UTP,CDP/CTP (M00052)
